One subsystem of EMBL GEMs Terrisporobacter glycolicus ATCC 14880 DSM 1288, a genome-scale metabolic model of Terrisporobacter glycolicus ATCC 14880 DSM 1288: 5 reactions and 4 genes.
The model file names no subsystems; reactions are grouped by the subsystem or pathway that their identifiers have in BiGG, VMH, KEGG or MetaCyc, so a group may be only a fragment of its pathway.

reaction | equation | compartment | EC | gene rule | PMID
Aconitase | Citrate <-> Isocitrate | cytosol | 4.2.1.3 | WP_018591018.1 | -
Aconitase (half-reaction B, Isocitrate hydro-lyase) | Cis-Aconitate + H2O <-> Isocitrate | cytosol | 4.2.1.3 | WP_018591018.1 | -
Aconitase (half-reaction A, Citrate hydro-lyase) | Citrate <-> Cis-Aconitate + H2O | cytosol | 4.2.1.3 | WP_018591018.1 | -
Fumarase | Fumarate + H2O <-> L-Malate | cytosol | 4.2.1.2 | WP_018592869.1 and WP_018592870.1 | -
Malate dehydrogenase | L-Malate + Nicotinamide adenine dinucleotide <-> H+ + Nicotinamide adenine dinucleotide - reduced + Oxaloacetate | cytosol | 1.1.1.37 | WP_018590791.1 | -

Genes: WP_018591018.1, WP_018592869.1, WP_018592870.1, WP_018590791.1

Subsystem: Citric Acid Cycle